Nitrogen metabolism - Chlorobium phaeobacteroides DSM 266
KEGG pathway cph00910
Organism: Chlorobium phaeobacteroides DSM 266 (Prokaryotes > Bacteria > Chlorobiota > Chlorobium)
Projected from a reference pathway through KEGG orthologs, so not all of it need apply to this organism.
Class: Metabolism > Energy metabolism

The biological process of the nitrogen cycle is a complex interplay among different microorganisms catalyzing different reactions, where nitrogen is found in various oxidation states ranging from +5 in nitrate to -3 in ammonia. The core nitrogen cycle involves four reduction pathways and two oxidation pathways. Nitrogen fixation is the process of reducing atmospheric molecular nitrogen to ammonia, a biologically useful reduced form incorporated into amino acids and other vital compounds. The ability of fixing atmospheric nitrogen by the nitrogenase enzyme complex is present in restricted prokaryotes (diazotrophs). The other reduction pathways are assimilatory nitrate reduction and dissimilatory nitrate reduction both for conversion to ammonia, and denitrification. Denitrification is a respiration in which nitrate or nitrite is reduced as a terminal electron acceptor under low oxygen or anoxic conditions, producing gaseous nitrogen compounds (N2, NO and N2O) to the atmosphere. The two oxidation pathways are nitrification and anaerobic ammonium oxidation (anammox). Nitrification is the oxidation of ammonia (NH3) with oxygen into nitrite followed by the oxidation of nitrite into nitrate. The first step is performed by ammonia-oxidizing microorganisms (e.g., Nitrosomonas and Nitrosococcus) and the second step by nitrite-oxidizing microorganisms (e.g., Nitrobacter). Anammox is a biochemical process of oxidizing ammonium (NH4+) into dinitrogen gas (N2) using nitrite as an electron acceptor. It occurs in the anammoxosome, a membrane bound compartment inside the cytoplasm, of anammox bacteria (e.g., Planctomycetes).

Reactions
* Nitrogen => Ammonia. 16 ATP + Nitrogen + 8 Reduced ferredoxin + 8 H+ + 16 H2O <=> 16 Orthophosphate + 16 ADP + 8 Oxidized ferredoxin + 2 Ammonia + Hydrogen (R05185, EC 1.18.6.1). Catalysed by nitrogenase molybdenum-iron protein alpha chain: Cpha266_0741; nitrogenase iron protein NifH: Cpha266_0744; nitrogenase molybdenum-iron protein beta chain: Cpha266_0740.
* Ammonia => L-Glutamine. ATP + L-Glutamate + Ammonia <=> ADP + Orthophosphate + L-Glutamine (R00253, EC 6.3.1.2). Catalysed by glutamine synthetase: Cpha266_0832.
* L-Glutamate <=> Ammonia. L-Glutamate + NAD+ + H2O <=> 2-Oxoglutarate + Ammonia + NADH + H+ (R00243, EC 1.4.1.3). Catalysed by glutamate dehydrogenase (NAD(P)+): Cpha266_0167.
* L-Glutamate <=> Ammonia. L-Glutamate + NADP+ + H2O <=> 2-Oxoglutarate + Ammonia + NADPH + H+ (R00248, EC 1.4.1.13, 1.4.1.3). Catalysed by glutamate dehydrogenase (NAD(P)+): Cpha266_0167; glutamate synthase (NADPH) large chain: Cpha266_0628; glutamate synthase (NADPH) small chain: Cpha266_0489, Cpha266_0629.
* L-Glutamine => L-Glutamate. 2 L-Glutamate + NADP+ <=> L-Glutamine + 2-Oxoglutarate + NADPH + H+ (R00114, EC 1.4.1.13). Catalysed by glutamate synthase (NADPH) large chain: Cpha266_0628; glutamate synthase (NADPH) small chain: Cpha266_0489, Cpha266_0629.
* Hydroxylamine => Ammonia. Ammonia + NAD+ + H2O <=> Hydroxylamine + NADH + H+ (R00143, EC 1.7.99.1). Catalysed by hydroxylamine reductase: Cpha266_0512.
* 2-Nitropropane => Nitrite. Ethylnitronate + Oxygen + Reduced FMN <=> Acetaldehyde + Nitrite + FMN + H2O (R00025, EC 1.13.12.16). Catalysed by nitronate monooxygenase: Cpha266_0626.

Modules complete in this genome
* Nitrogen fixation, nitrogen => ammonia (M00175)
